One subsystem of Path2Models BMID000000140452, a genome-scale metabolic model of Salmonella agona (strain SL483): 13 reactions and 16 genes.
The model assigns no subsystems; reactions are grouped by the KEGG pathway of their KEGG reaction, so a group may be only a fragment of its pathway. Arrows are two-way because the pipeline did not curate directions.

1. ATP:FMN adenylyltransferase, EC 2.7.7.2
   H(+) + ATP + flavin mononucleotide <=> diphosphate(3-) + FAD  (intracellular)
   Genes: SeAg_B0050 or MetaCyc_GH9O_54_MONOMER

2. GTP 7,8-8,9-dihydrolase (diphosphate-forming), EC 3.5.4.25
   3 H2O + GTP <=> 2 H(+) + diphosphate(3-) + formate + 2,5-diamino-4-hydroxy-6-(5-phosphonatoribosylamino)pyrimidine(3-)  (intracellular)
   Genes: SeAg_B1438 or MetaCyc_GH9O_1537_MONOMER

3. 2,5-Diamino-6-hydroxy-4-(5-phosphoribosylamino)-pyrimidine 2-aminohydrolase, EC 3.5.4.26
   H(+) + H2O + 2,5-diamino-4-hydroxy-6-(5-phosphonatoribosylamino)pyrimidine(3-) <=> NH4(+) + 5-amino-6-(5-phospho-D-ribosylamino)uracil  (intracellular)
   Genes: SeAg_B0455 or MetaCyc_GH9O_3160_MONOMER

4. 5-amino-6-(5-phosphoribitylamino)uracil:NADP+ 1'-oxidoreductase, EC 1.1.1.193
   H(+) + 5-amino-6-(5-phospho-D-ribosylamino)uracil + NADPH <=> 5-amino-6-(5-phospho-D-ribitylamino)uracil + NADP(+)  (intracellular)
   Genes: SeAg_B0455 or MetaCyc_GH9O_3160_MONOMER

5. R07280, EC 3.1.3.-
   5-amino-6-(D-ribitylamino)uracil + phosphate <=> 5-amino-6-(5-phospho-D-ribitylamino)uracil + H2O  (intracellular)

6. FMNH2:NADP+ oxidoreductase, EC 1.5.1.-, 1.5.1.29, 1.5.1.38, 1.5.1.39
   2 H(+) + flavin mononucleotide + NADPH <=> FMNH2 + NADP(+)  (intracellular)
   Genes: SeAg_B4210 or MetaCyc_GH9O_4926_MONOMER

7. FMNH2:NAD+ oxidoreductase, EC 1.5.1.-, 1.5.1.29, 1.5.1.39, 1.5.1.41, 1.5.1.42
   2 H(+) + NADH(2-) + flavin mononucleotide <=> FMNH2 + NAD(+)  (intracellular)
   Genes: SeAg_B4210

8. D-ribulose 5-phosphate formate-lyase (L-3,4-dihydroxybutan-2-one 4-phosphate-forming), EC 4.1.99.12
   H(+) + 1-deoxy-L-glycero-tetrulose 4-phosphate + formate <=> D-ribulose 5-phosphate(2-)  (intracellular)
   Genes: SeAg_B3378 or MetaCyc_GH9O_3978_MONOMER

9. riboflavin-5-phosphate phosphohydrolase (acid optimum), EC 3.1.3.-, 3.1.3.2
   H2O + flavin mononucleotide <=> riboflavin + phosphate  (intracellular)
   Genes: SeAg_B4506 or SeAg_B4585

10. ATP:riboflavin 5'-phosphotransferase, EC 2.7.1.26
   H(+) + flavin mononucleotide + ADP <=> riboflavin + ATP  (intracellular)
   Genes: SeAg_B0050 or MetaCyc_GH9O_54_MONOMER

11. 6,7-Dimethyl-8-(1-D-ribityl)lumazine:6,7-dimethyl-8-(1-D-ribityl)lumazine 2,3-butanediyltransferase, EC 2.5.1.9
   H(+) + riboflavin + 5-amino-6-(D-ribitylamino)uracil <=> H(+) + 2 6,7-dimethyl-8-(1-D-ribityl)lumazine  (intracellular)
   Genes: SeAg_B1748 or MetaCyc_GH9O_1895_MONOMER

12. 5-amino-6-(D-ribitylamino)uracil butanedionetransferase, EC 2.5.1.78, 2.5.1.9
   H(+) + 6,7-dimethyl-8-(1-D-ribityl)lumazine + 2 H2O + phosphate <=> H(+) + 1-deoxy-L-glycero-tetrulose 4-phosphate + 5-amino-6-(D-ribitylamino)uracil  (intracellular)
   Genes: SeAg_B0456 or MetaCyc_GH9O_3159_MONOMER

13. CTP:riboflavin 5'-phosphotransferase, EC 2.7.1.161
   H(+) + CDP + flavin mononucleotide <=> riboflavin + CTP(3-)  (intracellular)
   Genes: SeAg_B0050

Subsystem: Riboflavin metabolism